MAG1 (Sahak212/metabolic_models): TCA cycle VII (acetate-producers)
Organism: an organism or community that the file does not name
14 reactions and 5 genes.

- Citrate ⇌ Isocitrate in the cytosol. citrate hydroxymutase (EC 4.2.1.3, 4.2.1.4), encoded by gnl_Prokka_MAG1_2_406940_408097.
- Isocitrate ⇌ H2O + cis-Aconitate in the cytosol. isocitrate hydro-lyase (cis-aconitate-forming) (EC 4.2.1.3, 4.2.1.4), encoded by gnl_Prokka_MAG1_2_406940_408097.
- Citrate ⇌ H2O + cis-Aconitate in the cytosol. citrate hydro-lyase (cis-aconitate-forming) (EC 4.2.1.3, 4.2.1.4), encoded by gnl_Prokka_MAG1_2_406940_408097.
- D-threo-Isocitric acid ⇌ H2O + cis-Aconitate in the cytosol. isocitrate hydro-lyase (cis-aconitate-forming) (EC 4.2.1.3, 4.2.1.4), encoded by gnl_Prokka_MAG1_2_406940_408097.
- D-erythro-Isocitric acid ⇌ H2O + cis-Aconitate in the cytosol. isocitrate hydro-lyase (cis-aconitate-forming) (EC 4.2.1.3, 4.2.1.4), encoded by gnl_Prokka_MAG1_2_406940_408097.
- Citrate ⇌ D-threo-Isocitric acid in the cytosol. citrate hydroxymutase (EC 4.2.1.3, 4.2.1.4), encoded by gnl_Prokka_MAG1_2_406940_408097.
- Citrate ⇌ D-erythro-Isocitric acid in the cytosol. citrate hydroxymutase (EC 4.2.1.3, 4.2.1.4), encoded by gnl_Prokka_MAG1_2_406940_408097.
- H+ + CO2 + Succinyl-CoA + 2 Reducedferredoxin ⇌ 2-Oxoglutarate + CoA + 2 Oxidizedferredoxin in the cytosol. 2-oxoglutarate synthase (EC 1.2.7.3, 1.2.7.9), encoded by gnl_Prokka_MAG1_2_596581_597666 and gnl_Prokka_MAG1_2_597693_598364.
- Fumarate + Menaquinol 8 → Succinate + Menaquinone 8 in the cytosol. fumarate reductase (EC 1.3.5.1), encoded by gnl_Prokka_MAG1_2_692695_694221 and gnl_Prokka_MAG1_2_694326_695744.
- Succinate + Ubiquinone-8 → Fumarate + Ubiquinol-8 in the cytosol. fumarate reductase complex (i.e. FRD, involved in anaerobic respiration, repressed in aerobic respiration) (EC 1.3.5.1), encoded by gnl_Prokka_MAG1_2_692695_694221 and gnl_Prokka_MAG1_2_694326_695744.
- Fumarate + 2-Demethylmenaquinol 8 → Succinate + 2-Demethylmenaquinone 8 in the cytosol. fumarate reductase (EC 1.3.5.1), encoded by gnl_Prokka_MAG1_2_692695_694221 and gnl_Prokka_MAG1_2_694326_695744.
- Succinate + Ubiquinone-6 → Fumarate + Ubiquinol-6 in the cytosol. Succinic dehydrogenase (EC 1.3.5.1), encoded by gnl_Prokka_MAG1_2_692695_694221 and gnl_Prokka_MAG1_2_694326_695744.
- Fumarate [cytosol] + mql7 [extracellular space] ⇌ Succinate [cytosol] + Menaquinone 7 [extracellular space]. succinate dehydrogenase (menaquinol 7:0 proton) (EC 1.3.5.1), encoded by gnl_Prokka_MAG1_2_692695_694221 and gnl_Prokka_MAG1_2_694326_695744.
- Fumarate [cytosol] + methymenaquinol 7 [extracellular space] → Succinate [cytosol] + methylmenaquinone 7 [extracellular space]. succinate dehydrogenase (methylmenaquinol 7: 0proton) (EC 1.3.5.1), encoded by gnl_Prokka_MAG1_2_692695_694221 and gnl_Prokka_MAG1_2_694326_695744.

Genes: gnl_Prokka_MAG1_2_406940_408097, gnl_Prokka_MAG1_2_692695_694221, gnl_Prokka_MAG1_2_694326_695744, gnl_Prokka_MAG1_2_596581_597666, gnl_Prokka_MAG1_2_597693_598364